Pantothenate and CoA biosynthesis in Cutibacterium avidum 44067
Subsystem of 1170318.3 (emmamglass/ProbioticsAndWomensHealth), a genome-scale metabolic model of Cutibacterium avidum 44067. It holds 13 reactions and 12 genes.
The model file names no subsystems; reactions are grouped by the subsystem or pathway that their identifiers have in BiGG, VMH, KEGG or MetaCyc, so a group may be only a fragment of its pathway.
Identifiers like pra:PALO_01990 are KEGG genes, often of other species, which seem to stand in for this genome's matching genes.

1. ATP:pantothenate 4'-phosphotransferase, EC 2.7.1.33, 2.7.1.34
   Pantetheine + ATP <-> Phosphopantetheine + ADP + H+  (cytosol)
   Genes: pra:PALO_01990

2. Pantetheine-Phosphate Adenylyltransferase, EC 2.7.7.3
   ATP + Phosphopantetheine -> Dephospho-CoA + PPi  (cytosol)
   Genes: pra:PALO_03795

3. Dephospho-Coa Kinase, EC 2.7.1.24
   ATP + Dephospho-CoA -> ADP + CoA + H+  (cytosol)
   Genes: pra:PALO_06885

4. ATP:pantothenate 4'-phosphotransferase, EC 2.7.1.33
   N-Pantothenoylcysteine + ATP <-> (R)-4'-Phosphopantothenoyl-L-cysteine + ADP + H+  (cytosol)
   Genes: pra:PALO_01990

5. N-[(R)-4'-Phosphopantothenoyl]-L-cysteine carboxy-lyase, EC 4.1.1.36
   (R)-4'-Phosphopantothenoyl-L-cysteine + H+ -> CO2 + Phosphopantetheine  (cytosol)
   Genes: pra:PALO_05000

6. Acetolactate Synthase, EC 2.2.1.6
   2 Pyruvate + H+ -> CO2 + ALCTT  (cytosol)
   Genes: pra:PALO_04205 or pra:PALO_04210

7. 2,3-Dihydroxy-3-Methylbutanoate:Nadp+ Oxidoreductase (Isomerizing), EC 1.1.1.86
   ALCTT + NADPH + H+ <-> 2,3-Dihydroxy-isovalerate + NADP  (cytosol)
   Genes: pra:PALO_04215

8. 2,3-Dihydroxy-3-methylbutanoate hydro-lyase, EC 4.2.1.9
   2,3-Dihydroxy-isovalerate -> H2O + 3-Methyl-2-oxobutanoate  (cytosol)
   Genes: pra:PALO_08910

9. (R)-Pantoate:NADP+ 2-oxidoreductase, EC 1.1.1.169
   Pantoate + NADP <-> 2-Dehydropantoate + NADPH + H+  (cytosol)
   Genes: sdz:Asd1617_00381 or pra:PALO_06120

10. CoA:apo-[acyl-carrier-protein] pantetheinephosphotransferase, EC 2.7.8.-, 2.7.8.7
   apo-ACP + CoA <-> Adenosine 3-5-bisphosphate + ACP  (cytosol)
   Genes: pra:PALO_02025 or ahm:TL08_17625

11. ATP:pantothenate 4-phosphotransferase
   H2O [cytosol] + ATP [cytosol] + PAN [extracellular] -> ADP [cytosol] + Phosphate [cytosol] + H+ [cytosol] + PAN [cytosol]

12. ATP:pantothenate 4'-phosphotransferase, EC 2.7.1.33
   PAN + ATP <-> 4-phosphopantothenate + ADP + H+  (cytosol)
   Genes: pra:PALO_01990

13. (R)-4'-Phosphopantothenate:L-Cysteine Ligase, EC 6.3.2.5
   4-phosphopantothenate + CTP + L-Cysteine -> PPi + CMP + 2 H+ + (R)-4'-Phosphopantothenoyl-L-cysteine  (cytosol)
   Genes: pra:PALO_05000

Genes: pra:PALO_01990, pra:PALO_04215, pra:PALO_05000, pra:PALO_04205, pra:PALO_04210, pra:PALO_08910, sdz:Asd1617_00381, pra:PALO_06120, pra:PALO_03795, pra:PALO_02025, ahm:TL08_17625, pra:PALO_06885